Model Exported from COBRA Toolbox (CarolinSchulte/bacteroid-metabolism): Lysine metabolism
Organism: an organism or community that the file does not name
9 reactions and 11 genes.

1. aspartate kinase, EC 2.7.2.4
   ATP + L-Aspartate <=> ADP + 4-Phospho-L-aspartate  (cytosol_0)
   Genes: RL_RS22100
   Note: AspC detected in bacteroid proteome; insertions cause growth defects on minimal media according to Wheatley et al. 2017

2. aspartate-semialdehyde dehydrogenase, EC 1.2.1.11
   NADPH + H+ + 4-Phospho-L-aspartate => NADP + Phosphate + L-Aspartate4-semialdehyde  (cytosol_0)
   Genes: RL_RS24260
   Note: Asd detected in bacteroid proteome

3. dihydrodipicolinate synthase, EC 4.2.1.52
   Pyruvate + L-Aspartate4-semialdehyde => 2 H2O + H+ + Dihydrodipicolinate  (cytosol_0)
   Genes: RL_RS07805 and (RL_RS26375 or RL_RS28740)
   Note: All proteins detected in bacteroid proteome; RL_RS32965 also predicted to have this function, but only insertions in mosA and RL_RS26375 cause growth defects in minimal media according to Wheatley et al. 2017

4. dihydrodipicolinate reductase, EC 1.3.1.26
   NADP + tetrahydrodipicolinate <=> NADPH + H+ + Dihydrodipicolinate  (cytosol_0)
   Genes: RL_RS00950
   Note: DapB1 detected in bacteroid proteome; gene essential for growth on minimal media according to Wheatley et al. 2017

5. 2-3-4-5-tetrahydropyridine-2-carboxylate N-succinyltransferase, EC 2.3.1.117
   H2O + Succinyl-CoA + tetrahydrodipicolinate <=> CoA + N-Succinyl-L-2-amino-6-oxopimelate  (cytosol_0)
   Genes: RL_RS02275
   Note: DapD detected in bacteroid proteome; gene essential for growth on minimal media according to Wheatley et al. 2017

6. N-Succinyl-L-2,6-diaminoheptanedioate:2-ocoglytarate, EC 2.6.1.17
   L-Glutamate + N-Succinyl-L-2-amino-6-oxopimelate => 2-Oxoglutarate + N-Succinyl-L-2,6-diaminopimelate  (cytosol_0)
   Genes: RL_RS02885
   Note: GabT2 detected in bacteroid proteome; insertions cause growth defects on minimal media according to Wheatley et al. 2017

7. succinyl-diaminopimelate desuccinylase, EC 3.5.1.18
   H2O + N-Succinyl-L-2,6-diaminopimelate <=> Succinate + LL-2,6-Diaminopimelate  (cytosol_0)
   Genes: RL_RS02270
   Note: DapE detected in bacteroid proteome; gene essential for growth on minimal media according to Wheatley et al. 2017

8. diaminopimelate epimerase, EC 5.1.1.7
   LL-2,6-Diaminopimelate <=> meso-2,6-Diaminopimelate  (cytosol_0)
   Genes: RL_RS23415
   Note: Gene essential for growth on minimal media according to Wheatley et al. 2017

9. diaminopimelate decarboxylase (DAP decarboxylate), EC 4.1.1.20
   H+ + meso-2,6-Diaminopimelate => CO2 + L-Lysine  (cytosol_0)
   Genes: RL_RS22305
   Note: LysA detected in bacteroid proteome; insertions in the gene cause growth defects on minimal media according to Wheatley et al. 2017

Genes: RL_RS22305, RL_RS22100, RL_RS24260, RL_RS07805, RL_RS26375, RL_RS28740, RL_RS02270, RL_RS23415, RL_RS00950, RL_RS02275, RL_RS02885